Lactobacillus paracasei subsp. paracasei CNCM I-2877 (Tjmoutinho/Lactobacillus): Tryptophan metabolism
Organism: Lacticaseibacillus paracasei subsp. paracasei
3 reactions and 2 genes.
The model file names no subsystems; reactions are grouped by the subsystem or pathway that their identifiers have in BiGG, VMH, KEGG or MetaCyc, so a group may be only a fragment of its pathway.

- H2O + NADP + 5-(2'-Formylethyl)-4,6-dihydroxypicolinate <=> NADPH + 2 H+ + 5-(2'-Carboxyethyl)-4,6-dihydroxypicolinate in the cytosol. rxn03366 (EC 1.2.1.-), encoded by 1256195_._3_._peg_._2778.
- H2O + NAD + 5-(2'-Formylethyl)-4,6-dihydroxypicolinate <=> NADH + 2 H+ + 5-(2'-Carboxyethyl)-4,6-dihydroxypicolinate in the cytosol. rxn03365 (EC 1.2.1.-), encoded by 1256195_._3_._peg_._2778.
- NAD + CoA + H+ + 2-Oxoadipate <=> NADH + CO2 + Glutaryl-CoA in the cytosol. 2-oxoadipate dehydrogenase complex (EC 1.2.4.2, 1.8.1.4, 2.3.1.61), encoded by 1256195_._3_._peg_._2569.